Transport, Inner Membrane in Kallipyga gabonensis GM4
Subsystem of EMBL GEMs Kallipyga gabonensis GM4, a genome-scale metabolic model of Kallipyga gabonensis GM4. It holds 66 reactions and 19 genes.
The model file names no subsystems; reactions are grouped by the subsystem or pathway that their identifiers have in BiGG, VMH, KEGG or MetaCyc, so a group may be only a fragment of its pathway.

1. 1,2 diacylglycerol transport via flipping (periplasm to cytoplasm, n-C12:0)
   1,2-Diacyl-sn-glycerol (didodecanoyl, n-C12:0) [periplasm] → 1,2-Diacyl-sn-glycerol (didodecanoyl, n-C12:0) [cytosol]

2. 1,2 diacylglycerol transport via flipping (periplasm to cytoplasm, n-C14:0)
   1,2-Diacyl-sn-glycerol (ditetradecanoyl, n-C14:0) [periplasm] → 1,2-Diacyl-sn-glycerol (ditetradecanoyl, n-C14:0) [cytosol]

3. 1,2 diacylglycerol transport via flipping (periplasm to cytoplasm, n-C14:1)
   1,2-Diacyl-sn-glycerol (ditetradec-7-enoyl, n-C14:1) [periplasm] → 1,2-Diacyl-sn-glycerol (ditetradec-7-enoyl, n-C14:1) [cytosol]

4. 1,2 diacylglycerol transport via flipping (periplasm to cytoplasm, n-C16:0)
   1,2-Diacyl-sn-glycerol (dihexadecanoyl, n-C16:0) [periplasm] → 1,2-Diacyl-sn-glycerol (dihexadecanoyl, n-C16:0) [cytosol]

5. 1,2 diacylglycerol transport via flipping (periplasm to cytoplasm, n-C16:1)
   1,2-Diacyl-sn-glycerol (dihexadec-9-enoyl, n-C16:1) [periplasm] → 1,2-Diacyl-sn-glycerol (dihexadec-9-enoyl, n-C16:1) [cytosol]

6. 1,2 diacylglycerol transport via flipping (periplasm to cytoplasm, n-C18:0)
   1,2-Diacyl-sn-glycerol (dioctadecanoyl, n-C18:0) [periplasm] → 1,2-Diacyl-sn-glycerol (dioctadecanoyl, n-C18:0) [cytosol]

7. 1,2 diacylglycerol transport via flipping (periplasm to cytoplasm, n-C18:1)
   1,2-Diacyl-sn-glycerol (dioctadec-11-enoyl, n-C18:1) [periplasm] → 1,2-Diacyl-sn-glycerol (dioctadec-11-enoyl, n-C18:1) [cytosol]

8. 1,4-alpha-D-glucan transport via ABC system (periplasm)
   ATP [cytosol] + H2O [cytosol] + 1,4-alpha-D-glucan [periplasm] → 1,4-alpha-D-glucan [cytosol] + ADP [cytosol] + H+ [cytosol] + Phosphate [cytosol]

9. 2-Acyl-sn-glycero-3-phosphoethanolamine (n-C12:0) transporter via facilitated diffusion (periplasm)
   2-Acyl-sn-glycero-3-phosphoethanolamine (n-C12:0) [periplasm] → 2-Acyl-sn-glycero-3-phosphoethanolamine (n-C12:0) [cytosol]

10. 2-Acyl-sn-glycero-3-phosphoethanolamine (n-C14:0) transporter via facilitated diffusion (periplasm)
   2-Acyl-sn-glycero-3-phosphoethanolamine (n-C14:0) [periplasm] → 2-Acyl-sn-glycero-3-phosphoethanolamine (n-C14:0) [cytosol]

11. 2-Acyl-sn-glycero-3-phosphoethanolamine (n-C14:1) transporter via facilitated diffusion (periplasm)
   2-Acyl-sn-glycero-3-phosphoethanolamine (n-C14:1) [periplasm] → 2-Acyl-sn-glycero-3-phosphoethanolamine (n-C14:1) [cytosol]

12. 2-Acyl-sn-glycero-3-phosphoethanolamine (n-C16:0) transporter via facilitated diffusion (periplasm)
   2-Acyl-sn-glycero-3-phosphoethanolamine (n-C16:0) [periplasm] → 2-Acyl-sn-glycero-3-phosphoethanolamine (n-C16:0) [cytosol]

13. 2-Acyl-sn-glycero-3-phosphoethanolamine (n-C16:1) transporter via facilitated diffusion (periplasm)
   2-Acyl-sn-glycero-3-phosphoethanolamine (n-C16:1) [periplasm] → 2-Acyl-sn-glycero-3-phosphoethanolamine (n-C16:1) [cytosol]

14. 2-Acyl-sn-glycero-3-phosphoethanolamine (n-C18:0) transporter via facilitated diffusion (periplasm)
   2-Acyl-sn-glycero-3-phosphoethanolamine (n-C18:0) [periplasm] → 2-Acyl-sn-glycero-3-phosphoethanolamine (n-C18:0) [cytosol]

15. 2-Acyl-sn-glycero-3-phosphoethanolamine (n-C18:1) transporter via facilitated diffusion (periplasm)
   2-Acyl-sn-glycero-3-phosphoethanolamine (n-C18:1) [periplasm] → 2-Acyl-sn-glycero-3-phosphoethanolamine (n-C18:1) [cytosol]

16. 2-Acyl-sn-glycero-3-phosphoglycerol (n-C16:1) transporter via facilitated diffusion (periplasm)
   2-Acyl-sn-glycero-3-phosphoglycerol (n-C16:1) [periplasm] → 2-Acyl-sn-glycero-3-phosphoglycerol (n-C16:1) [cytosol]

17. 2-oxobutanoate transport out via proton symport (periplasm)
   2-Oxobutanoate [cytosol] + H+ [cytosol] → H+ [periplasm] + 2-Oxobutanoate [periplasm]

18. Adenine transport via proton symport (reversible) (periplasm)
   Adenine [periplasm] + H+ [periplasm] ⇌ Adenine [cytosol] + H+ [cytosol]
   Genes: WP_053943202.1

19. L-aspartate transport via ABC system (periplasm), EC 3.6.3.21
   ATP [cytosol] + H2O [cytosol] + L-Aspartate [periplasm] → ADP [cytosol] + L-Aspartate [cytosol] + H+ [cytosol] + Phosphate [cytosol]

20. L-Cysteinylglycine (Cys-Gly) transport via ABC system (periplasm)
   ATP [cytosol] + H2O [cytosol] + Cys-Gly [periplasm] → ADP [cytosol] + Cys-Gly [cytosol] + H+ [cytosol] + Phosphate [cytosol]

21. Fructoselysine transport via proton symport (periplasm)
   Fructoselysine [periplasm] + H+ [periplasm] → Fructoselysine [cytosol] + H+ [cytosol]

22. Sn-glycerol-3-phosphoserine transport via ABC system (periplasm)
   ATP [cytosol] + H2O [cytosol] + Glycerophosphoserine [periplasm] → ADP [cytosol] + Glycerophosphoserine [cytosol] + H+ [cytosol] + Phosphate [cytosol]

23. D-galactose transport via ABC system (periplasm), EC 3.6.3.17
   ATP [cytosol] + H2O [cytosol] + D-Galactose [periplasm] → ADP [cytosol] + D-Galactose [cytosol] + H+ [cytosol] + Phosphate [cytosol]
   Genes: WP_053943046.1 and WP_053943047.1 and WP_053943048.1

24. D-glucose transport via ABC system (periplasm), EC 3.6.3.17
   ATP [cytosol] + H2O [cytosol] + D-Glucose [periplasm] → ADP [cytosol] + D-Glucose [cytosol] + H+ [cytosol] + Phosphate [cytosol]
   Genes: WP_053943046.1 and WP_053943047.1 and WP_053943048.1

25. Na+/glutamate symport (periplasm)
   L-Glutamate [periplasm] + Sodium [periplasm] → L-Glutamate [cytosol] + Sodium [cytosol]
   Genes: WP_053943265.1

26. Glycerol transport via channel (periplasm)
   Glycerol [cytosol] ⇌ Glycerol [periplasm]
   Genes: none (spontaneous)

27. Glutathione export via ABC system (cytoplasm to periplasm)
   ATP [cytosol] + Reduced glutathione [cytosol] + H2O [cytosol] → ADP [cytosol] + H+ [cytosol] + Phosphate [cytosol] + Reduced glutathione [periplasm]
   Genes: WP_082338021.1

28. H2O transport via diffusion (periplasm)
   H2O [periplasm] ⇌ H2O [cytosol]
   Genes: none (spontaneous)

29. L-alanyl-L-glutamate transport in via proton symport (periplasm)
   L-alanine-L-glutamate [periplasm] + H+ [periplasm] → L-alanine-L-glutamate [cytosol] + H+ [cytosol]

30. Manganese (Mn+2) transport in via proton symport (periplasm)
   H+ [periplasm] + Mn2+ [periplasm] → H+ [cytosol] + Mn2+ [cytosol]
   Genes: WP_053942866.1

31. Phosphatidate transport via ABC system (n-C12:0, periplasm)
   ATP [cytosol] + H2O [cytosol] + 1,2-didodecanoyl-sn-glycerol 3-phosphate [cytosol] → ADP [cytosol] + H+ [cytosol] + Phosphate [cytosol] + 1,2-didodecanoyl-sn-glycerol 3-phosphate [periplasm]
   Genes: WP_053943193.1 or WP_053943440.1

32. Phosphatidate transport via ABC system (n-C14:0, periplasm)
   ATP [cytosol] + H2O [cytosol] + 1,2-ditetradecanoyl-sn-glycerol 3-phosphate [cytosol] → ADP [cytosol] + H+ [cytosol] + Phosphate [cytosol] + 1,2-ditetradecanoyl-sn-glycerol 3-phosphate [periplasm]
   Genes: WP_053943193.1 or WP_053943440.1

33. Phosphatidate transport via ABC system (n-C16:1, periplasm)
   ATP [cytosol] + H2O [cytosol] + 1,2-dihexadec-9-enoyl-sn-glycerol 3-phosphate [cytosol] → ADP [cytosol] + H+ [cytosol] + Phosphate [cytosol] + 1,2-dihexadec-9-enoyl-sn-glycerol 3-phosphate [periplasm]
   Genes: WP_053943193.1 or WP_053943440.1

34. Phosphatidate transport via ABC system (n-C18:0, periplasm)
   ATP [cytosol] + H2O [cytosol] + 1,2-dioctadecanoyl-sn-glycerol 3-phosphate [cytosol] → ADP [cytosol] + H+ [cytosol] + Phosphate [cytosol] + 1,2-dioctadecanoyl-sn-glycerol 3-phosphate [periplasm]
   Genes: WP_053943193.1 or WP_053943440.1

35. Phosphatidate transport via ABC system (n-C18:1, periplasm)
   ATP [cytosol] + H2O [cytosol] + 1,2-dioctadec-11-enoyl-sn-glycerol 3-phosphate [cytosol] → ADP [cytosol] + H+ [cytosol] + Phosphate [cytosol] + 1,2-dioctadec-11-enoyl-sn-glycerol 3-phosphate [periplasm]
   Genes: WP_053943193.1 or WP_053943440.1

36. Phosphatidylethanolamine transport via ABC system (n-C12:0, periplasm)
   ATP [cytosol] + H2O [cytosol] + Phosphatidylethanolamine (didodecanoyl, n-C12:0) [cytosol] → ADP [cytosol] + H+ [cytosol] + Phosphate [cytosol] + Phosphatidylethanolamine (didodecanoyl, n-C12:0) [periplasm]
   Genes: WP_053943193.1 or WP_053943440.1

37. Phosphatidylethanolamine transport via ABC system (n-C14:0, periplasm)
   ATP [cytosol] + H2O [cytosol] + Phosphatidylethanolamine (ditetradecanoyl, n-C14:0) [cytosol] → ADP [cytosol] + H+ [cytosol] + Phosphate [cytosol] + Phosphatidylethanolamine (ditetradecanoyl, n-C14:0) [periplasm]
   Genes: WP_053943193.1 or WP_053943440.1

38. Phosphatidylethanolamine transport via ABC system (n-C14:1, periplasm)
   ATP [cytosol] + H2O [cytosol] + Phosphatidylethanolamine (ditetradec-7-enoyl, n-C14:1) [cytosol] → ADP [cytosol] + H+ [cytosol] + Phosphate [cytosol] + Phosphatidylethanolamine (ditetradec-7-enoyl, n-C14:1) [periplasm]
   Genes: WP_053943193.1 or WP_053943440.1

39. Phosphatidylethanolamine transport via ABC system (n-C16:0, periplasm)
   ATP [cytosol] + H2O [cytosol] + Phosphatidylethanolamine (dihexadecanoyl, n-C16:0) [cytosol] → ADP [cytosol] + H+ [cytosol] + Phosphate [cytosol] + Phosphatidylethanolamine (dihexadecanoyl, n-C16:0) [periplasm]
   Genes: WP_053943193.1 or WP_053943440.1

40. Phosphatidylethanolamine transport via ABC system (n-C16:1, periplasm)
   ATP [cytosol] + H2O [cytosol] + Phosphatidylethanolamine (dihexadec-9enoyl, n-C16:1) [cytosol] → ADP [cytosol] + H+ [cytosol] + Phosphate [cytosol] + Phosphatidylethanolamine (dihexadec-9enoyl, n-C16:1) [periplasm]
   Genes: WP_053943193.1 or WP_053943440.1

41. Phosphatidylethanolamine transport via ABC system (n-C18:0, periplasm)
   ATP [cytosol] + H2O [cytosol] + Phosphatidylethanolamine (dioctadecanoyl, n-C18:0) [cytosol] → ADP [cytosol] + H+ [cytosol] + Phosphate [cytosol] + Phosphatidylethanolamine (dioctadecanoyl, n-C18:0) [periplasm]
   Genes: WP_053943193.1 or WP_053943440.1

42. Phosphatidylethanolamine transport via ABC system (n-C18:1, periplasm)
   ATP [cytosol] + H2O [cytosol] + Phosphatidylethanolamine (dioctadec-11-enoyl, n-C18:1) [cytosol] → ADP [cytosol] + H+ [cytosol] + Phosphate [cytosol] + Phosphatidylethanolamine (dioctadec-11-enoyl, n-C18:1) [periplasm]
   Genes: WP_053943193.1 or WP_053943440.1

43. Phosphatidylglycerol transport via ABC system (n-C12:0, periplasm)
   ATP [cytosol] + H2O [cytosol] + Phosphatidylglycerol (didodecanoyl, n-C12:0) [cytosol] → ADP [cytosol] + H+ [cytosol] + Phosphate [cytosol] + Phosphatidylglycerol (didodecanoyl, n-C12:0) [periplasm]
   Genes: WP_053943193.1 or WP_053943440.1

44. Phosphatidylglycerol transport via ABC system (n-C14:0, periplasm)
   ATP [cytosol] + H2O [cytosol] + Phosphatidylglycerol (ditetradecanoyl, n-C14:0) [cytosol] → ADP [cytosol] + H+ [cytosol] + Phosphate [cytosol] + Phosphatidylglycerol (ditetradecanoyl, n-C14:0) [periplasm]
   Genes: WP_053943193.1 or WP_053943440.1

45. Phosphatidylglycerol transport via ABC system (n-C14:1, periplasm)
   ATP [cytosol] + H2O [cytosol] + Phosphatidylglycerol (ditetradec-7-enoyl, n-C14:1) [cytosol] → ADP [cytosol] + H+ [cytosol] + Phosphate [cytosol] + Phosphatidylglycerol (ditetradec-7-enoyl, n-C14:1) [periplasm]
   Genes: WP_053943193.1 or WP_053943440.1

46. Phosphatidylglycerol transport via ABC system (n-C16:0, periplasm)
   ATP [cytosol] + H2O [cytosol] + Phosphatidylglycerol (dihexadecanoyl, n-C16:0) [cytosol] → ADP [cytosol] + H+ [cytosol] + Phosphate [cytosol] + Phosphatidylglycerol (dihexadecanoyl, n-C16:0) [periplasm]
   Genes: WP_053943193.1 or WP_053943440.1

47. Phosphatidylglycerol transport via ABC system (n-C16:1, periplasm)
   ATP [cytosol] + H2O [cytosol] + Phosphatidylglycerol (dihexadec-9-enoyl, n-C16:1) [cytosol] → ADP [cytosol] + H+ [cytosol] + Phosphate [cytosol] + Phosphatidylglycerol (dihexadec-9-enoyl, n-C16:1) [periplasm]
   Genes: WP_053943193.1 or WP_053943440.1

48. Phosphatidylglycerol transport via ABC system (n-C18:0, periplasm)
   ATP [cytosol] + H2O [cytosol] + Phosphatidylglycerol (dioctadecanoyl, n-C18:0) [cytosol] → ADP [cytosol] + H+ [cytosol] + Phosphate [cytosol] + Phosphatidylglycerol (dioctadecanoyl, n-C18:0) [periplasm]
   Genes: WP_053943193.1 or WP_053943440.1

49. Phosphatidylglycerol transport via ABC system (n-C18:1, periplasm)
   ATP [cytosol] + H2O [cytosol] + Phosphatidylglycerol (dioctadec-11-enoyl, n-C18:1) [cytosol] → ADP [cytosol] + H+ [cytosol] + Phosphate [cytosol] + Phosphatidylglycerol (dioctadec-11-enoyl, n-C18:1) [periplasm]
   Genes: WP_053943193.1 or WP_053943440.1

50. Phosphatidylglycerophosphate transport via ABC system (n-C12:0, periplasm)
   ATP [cytosol] + H2O [cytosol] + Phosphatidylglycerophosphate (didodecanoyl, n-C12:0) [cytosol] → ADP [cytosol] + H+ [cytosol] + Phosphate [cytosol] + Phosphatidylglycerophosphate (didodecanoyl, n-C12:0) [periplasm]
   Genes: WP_053943193.1 or WP_053943440.1

51. Phosphatidylglycerophosphate transport via ABC system (n-C14:0, periplasm)
   ATP [cytosol] + H2O [cytosol] + Phosphatidylglycerophosphate (ditetradecanoyl, n-C14:0) [cytosol] → ADP [cytosol] + H+ [cytosol] + Phosphate [cytosol] + Phosphatidylglycerophosphate (ditetradecanoyl, n-C14:0) [periplasm]
   Genes: WP_053943193.1 or WP_053943440.1

52. Phosphatidylglycerophosphate transport via ABC system (n-C16:0, periplasm)
   ATP [cytosol] + H2O [cytosol] + Phosphatidylglycerophosphate (dihexadecanoyl, n-C16:0) [cytosol] → ADP [cytosol] + H+ [cytosol] + Phosphate [cytosol] + Phosphatidylglycerophosphate (dihexadecanoyl, n-C16:0) [periplasm]
   Genes: WP_053943193.1 or WP_053943440.1

53. Phosphatidylglycerophosphate transport via ABC system (n-C16:1, periplasm)
   ATP [cytosol] + H2O [cytosol] + Phosphatidylglycerophosphate (dihexadec-9-enoyl, n-C16:1) [cytosol] → ADP [cytosol] + H+ [cytosol] + Phosphate [cytosol] + Phosphatidylglycerophosphate (dihexadec-9-enoyl, n-C16:1) [periplasm]
   Genes: WP_053943193.1 or WP_053943440.1

54. Phosphatidylglycerophosphate transport via ABC system (n-C18:0, periplasm)
   ATP [cytosol] + H2O [cytosol] + Phosphatidylglycerophosphate (dioctadecanoyl, n-C18:0) [cytosol] → ADP [cytosol] + H+ [cytosol] + Phosphate [cytosol] + Phosphatidylglycerophosphate (dioctadecanoyl, n-C18:0) [periplasm]
   Genes: WP_053943193.1 or WP_053943440.1

55. Phosphatidylglycerophosphate transport via ABC system (n-C18:1, periplasm)
   ATP [cytosol] + H2O [cytosol] + Phosphatidylglycerophosphate (dioctadec-11-enoyl, n-C18:1) [cytosol] → ADP [cytosol] + H+ [cytosol] + Phosphate [cytosol] + Phosphatidylglycerophosphate (dioctadec-11-enoyl, n-C18:1) [periplasm]
   Genes: WP_053943193.1 or WP_053943440.1

56. Inorganic diphosphatase (one proton translocation) (periplasm), EC 3.6.1.1
   H2O [cytosol] + Diphosphate [cytosol] → 2 Phosphate [cytosol] + H+ [periplasm]
   Genes: WP_053942439.1

57. Putrescine transport via ABC system (periplasm), EC 3.6.3.31
   ATP [cytosol] + H2O [cytosol] + Putrescine [periplasm] → ADP [cytosol] + H+ [cytosol] + Phosphate [cytosol] + Putrescine [cytosol]
   Genes: WP_053943304.1 or (WP_053942385.1 and WP_053943039.1 and WP_053943040.1 and WP_053943041.1)

58. D-ribose transport via ABC system (periplasm), EC 3.6.3.17
   ATP [cytosol] + H2O [cytosol] + D-Ribose [periplasm] → ADP [cytosol] + H+ [cytosol] + Phosphate [cytosol] + D-Ribose [cytosol]
   Genes: WP_053942585.1

59. L-serine reversible transport via proton symport (periplasm)
   H+ [periplasm] + L-Serine [periplasm] ⇌ H+ [cytosol] + L-Serine [cytosol]

60. L-serine via sodium symport (periplasm)
   Sodium [periplasm] + L-Serine [periplasm] → Sodium [cytosol] + L-Serine [cytosol]
   Genes: WP_053942312.1

61. D-arabinose transport via proton symport (periplasm)
   H+ [periplasm] + D Arabinose [periplasm] → H+ [cytosol] + D Arabinose [cytosol]

62. D-arabinose transport via proton antiport (periplasm)
   H+ [periplasm] + D Arabinose [cytosol] → H+ [cytosol] + D Arabinose [periplasm]
   Genes: WP_053942575.1

63. Melibiose transport in via symport (periplasm)
   H+ [periplasm] + Melibiose [periplasm] → H+ [cytosol] + Melibiose [cytosol]
   Genes: WP_082337946.1

64. Melibiose transport in via antiport (periplasm)
   Melibiose [cytosol] + H+ [periplasm] → H+ [cytosol] + Melibiose [periplasm]

65. Spermidine transport via ABC system (periplasm), EC 3.6.3.31
   ATP [cytosol] + H2O [cytosol] + Spermidine [periplasm] → ADP [cytosol] + H+ [cytosol] + Phosphate [cytosol] + Spermidine [cytosol]
   Genes: WP_053942385.1 and WP_053943039.1 and WP_053943040.1 and WP_053943041.1

66. Spermidine transport out via proton antiport (periplasm)
   Spermidine [cytosol] + H+ [periplasm] → H+ [cytosol] + Spermidine [periplasm]